Folate biosynthesis in Haemophilus influenzae 2019
Subsystem of 1232659.5 (emmamglass/PATHGENN), a genome-scale metabolic model of Haemophilus influenzae 2019. It holds 17 reactions and 15 genes.
The model file names no subsystems; reactions are grouped by the subsystem or pathway that their identifiers have in BiGG, VMH, KEGG or MetaCyc, so a group may be only a fragment of its pathway.
Gene identifiers with a prefix, such as ruk:A4V00_00365, appear to be sequence matches in KEGG and can belong to other species.

1. Gtp 8,9-Hydrolase (rxn00302_c), EC 3.5.4.16
   H2O + GTP → Formamidopyrimidine nucleoside triphosphate + H+  (cytosol)
   Genes: ruk:A4V00_00365 or hik:HifGL_001202

2. Formamidopyrimidine Nucleoside Triphosphate Amidohydrolase (rxn03419_c), EC 3.5.4.16
   H2O + Formamidopyrimidine nucleoside triphosphate ⇌ Formate + 2,5-Diaminopyrimidine nucleoside triphosphate + H+  (cytosol)
   Genes: ruk:A4V00_00365 or hik:HifGL_001202

3. 2,5-Diaminopyrimidine Nucleoside Triphosphate Mutase (rxn03421_c), EC 3.5.4.16
   2,5-Diaminopyrimidine nucleoside triphosphate ⇌ 2,5-Diamino-6-(5'-triphosphoryl-3',4'-trihydroxy-2'-oxopentyl)- amino-4-oxopyrimidine  (cytosol)
   Genes: ruk:A4V00_00365 or hik:HifGL_001202

4. 2-Amino-4-Hydroxy-6-(Erythro-1,2,3-Trihydroxypropyl) Dihydropteridine Triphosphate Hydrolase (rxn03174_c), EC 3.5.4.16
   2,5-Diamino-6-(5'-triphosphoryl-3',4'-trihydroxy-2'-oxopentyl)- amino-4-oxopyrimidine → 7,8-Dihydroneopterin 3'-triphosphate + H2O  (cytosol)
   Genes: ruk:A4V00_00365 or hik:HifGL_001202

5. 2-Amino-4-Hydroxy-6-(Erythro-1,2,3-Trihydroxypropyl) Dihydropteridine Triphosphate Phosphohydrolase (Alkaline Optimum) (rxn03167_c), EC 3.1.3.1
   3 H2O + 7,8-Dihydroneopterin 3'-triphosphate → Dihydroneopterin + 3 Phosphate + 2 H+  (cytosol)
   Genes: llm:llmg_1854

6. Dihydroneopterin Aldolase (rxn30368_c), EC 4.1.2.25
   Dihydroneopterin ⇌ Glycolaldehyde + 6-hydroxymethyl dihydropterin  (cytosol)
   Genes: hie:R2846_0320

7. 2-amino-4-hydroxy-6-hydroxymethyldihydropteridine diphosphokinase (rxn30396_c), EC 2.7.6.3
   6-hydroxymethyl dihydropterin + ATP ⇌ 2-Amino-4-hydroxy-6-hydroxymethyl-7-8-dihydropteridinediphosphate + AMP + 2 H+  (cytosol)
   Genes: hik:HifGL_001564

8. (2-amino-4-hydroxy-7,8-dihydropteridin-6-yl)methyl-diphosphate:4-aminobenzoate 2-amino-4-hydroxydihydropteridine-6-methenyltransferase (rxn30380_c), EC 2.5.1.15
   ABEE + 2-Amino-4-hydroxy-6-hydroxymethyl-7-8-dihydropteridinediphosphate → PPi + Dihydropteroate  (cytosol)
   Genes: hip:CGSHiEE_04925

9. 7,8-dihydrofolate synthetase (rxn19488_c), EC 6.3.2.12, 6.3.2.17
   Dihydropteroate + ATP + L-Glutamate → ADP + Phosphate + H+ + Dihydrofolate  (cytosol)
   Genes: hif:HIBPF_06450

10. 2-Amino-4-hydroxy-6-hydroxymethyl-7,8-dihydropteridine:4- (rxn30369_c), EC 2.5.1.15
   ABEE + 6-hydroxymethyl dihydropterin ⇌ H2O + Dihydropteroate  (cytosol)
   Genes: hip:CGSHiEE_04925

11. Dihydroneopterin triphosphate pyrophosphatase (rxn03173_c), EC 3.6.1.-, 3.6.1.67
   H2O + 7,8-Dihydroneopterin 3'-triphosphate → Dihydroneopterin phosphate + PPi + H+  (cytosol)
   Genes: hif:HIBPF_02600

12. 2-Amino-4-Hydroxy-6-(Erythro-1,2,3-Trihydroxypropyl) Dihydropteridine Triphosphate Lyase (rxn02986_c), EC 4.2.3.12
   7,8-Dihydroneopterin 3'-triphosphate ⇌ 6-Pyruvoyltetrahydropterin + Triphosphate  (cytosol)
   Genes: hip:CGSHiEE_06090

13. 7,8-Dihydroneopterin 3'-Triphosphate Acetaldehyde-Lyase (6-Carboxy-5,6,7,8-Tetrahydropterin And Triphosphate-Forming) (rxn16806_c), EC 4.1.2.50
   H2O + 7,8-Dihydroneopterin 3'-triphosphate ⇌ 2-amino-4-oxo-3,4,5,6,7,8-hexahydropteridine-6-carboxylate + H+ + Acetaldehyde + Triphosphate  (cytosol)
   Genes: hip:CGSHiEE_06090

14. Aminodeoxychorismate Synthase (rxn20499_c), EC 2.6.1.85
   L-Glutamine + Chorismate ⇌ ADC + L-Glutamate  (cytosol)
   Genes: hip:CGSHiEE_06185 or rha:RHA1_ro06665 or haeg:NCTC8502_01298

15. Aminodeoxychorismate Lyase (rxn19071_c), EC 4.1.3.38
   ADC → Pyruvate + H+ + ABEE  (cytosol)
   Genes: hiw:NTHI477_00567

16. Molybdenum Cofactor Biosynthesis Protein 1 (rxn24829_c), EC 4.1.99.18
   H2O + GTP → 8-amino-2,12,12-trihydroxy-4,4a,5a,6,9,10,11,11a,12,12a-decahydro-[1,3,2]dioxaphosphinino[4',5':5,6]pyrano[3,2-g]pteridine 2-oxide + PPi + H+  (cytosol)
   Genes: hiw:NTHI477_00460

17. 7-carboxy-7-carbaguanine:ammonia ligase (ADP-forming) (rxn16824_c), EC 6.3.4.20
   2-amino-4-oxo-4,7-dihydro-3H-pyrrolo[2,3-d]pyrimidine-5-carboxylate + ATP + NH3 → 7-Cyano-7-deazaguanine + H2O + ADP + Phosphate + H+  (cytosol)
   Genes: hie:R2846_1153

Genes: ruk:A4V00_00365, hik:HifGL_001202, hik:HifGL_001564, hip:CGSHiEE_06185, rha:RHA1_ro06665, haeg:NCTC8502_01298, llm:llmg_1854, hiw:NTHI477_00460, hif:HIBPF_02600, hif:HIBPF_06450, hie:R2846_1153, hip:CGSHiEE_04925, hip:CGSHiEE_06090, hiw:NTHI477_00567, hie:R2846_0320